One subsystem of filtered-Reactions.tbl (DriesClose/Validation-PaRMMoSaHN), a genome-scale metabolic model of an organism or community that the file does not name: 17 reactions and 2 genes.

reaction | equation | compartment | EC | gene rule | PMID
sn-Glycerol-3-phosphate:NAD+ 2-oxidoreductase | H+ + NADH + Glycerone-phosphate -> NAD + Glycerol-3-phosphate | cytosol | 1.1.1.8 | MAHDIM_07610 | -
sn-Glycerol-3-phosphate:NADP+ 2-oxidoreductase | H+ + NADPH + Glycerone-phosphate -> NADP + Glycerol-3-phosphate | cytosol | 1.1.1.94 | MAHDIM_07610 | -
CTP:phosphatidate cytidyltransferase | CTP + 1,2-diacyl-sn-glycerol 3-phosphate <-> PPi + H+ + CDP-diacylglycerol | cytosol | 2.7.7.41 | MAHDIM_12135 | -
CDP-diacylglycerol synthetase (n-C12:0) | CTP + 1,2-didodecanoyl-sn-glycerol 3-phosphate -> PPi + H+ + CDP-1,2-didodecanoylglycerol | cytosol | 2.7.7.41 | MAHDIM_12135 | -
CDP-diacylglycerol synthetase (n-C14:0) | CTP + 1,2-ditetradecanoyl-sn-glycerol 3-phosphate -> PPi + H+ + CDP-1,2-ditetradecanoylglycerol | cytosol | 2.7.7.41 | MAHDIM_12135 | -
CDP-diacylglycerol synthetase (n-C14:1) | CTP + 1,2-ditetradec-7-enoyl-sn-glycerol 3-phosphate -> PPi + H+ + CDP-1,2-ditetradec-7-enoylglycerol | cytosol | 2.7.7.41 | MAHDIM_12135 | -
CDP-diacylglycerol synthetase (n-C16:0) | CTP + 1,2-dihexadecanoyl-sn-glycerol 3-phosphate -> PPi + H+ + CDP-1,2-dihexadecanoylglycerol | cytosol | 2.7.7.41 | MAHDIM_12135 | -
CDP-diacylglycerol synthetase (n-C16:1) | CTP + 1,2-dihexadec-9-enoyl-sn-glycerol 3-phosphate -> PPi + H+ + CDP-1,2-dihexadec-9-enoylglycerol | cytosol | 2.7.7.41 | MAHDIM_12135 | -
CDP-diacylglycerol synthetase (n-C18:0) | CTP + 1,2-dioctadecanoyl-sn-glycerol 3-phosphate -> PPi + H+ + CDP-1,2-dioctadecanoylglycerol | cytosol | 2.7.7.41 | MAHDIM_12135 | -
CDP-diacylglycerol synthetase (n-C18:1) | CTP + 1,2-dioctadec-11-enoyl-sn-glycerol 3-phosphate -> PPi + H+ + CDP-1,2-dioctadec-11-enoylglycerol | cytosol | 2.7.7.41 | MAHDIM_12135 | -
isoheptadecanoyl-phosphatidate cytidylyltransferase | CTP + 1,2-diisoheptadecanoyl-sn-glycerol 3-phosphate <-> PPi + H+ + CDP-1,2-diisoheptadecanoylglycerol | cytosol | 2.7.7.41 | MAHDIM_12135 | -
anteisoheptadecanoyl-phosphatidate cytidylyltransferase | CTP + 1,2-dianteisoheptadecanoyl-sn-glycerol 3-phosphate <-> PPi + H+ + CDP-1,2-dianteisoheptadecanoylglycerol | cytosol | 2.7.7.41 | MAHDIM_12135 | -
isotetradecanoyl-phosphatidate cytidylyltransferase | CTP + 1,2-diisotetradecanoyl-sn-glycerol 3-phosphate <-> PPi + H+ + CDP-1,2-diisotetradecanoylglycerol | cytosol | 2.7.7.41 | MAHDIM_12135 | -
isopentadecanoyl-phosphatidate cytidylyltransferase | CTP + 1,2-diisopentadecanoyl-sn-glycerol 3-phosphate <-> PPi + H+ + CDP-1,2-diisopentadecanoylglycerol | cytosol | 2.7.7.41 | MAHDIM_12135 | -
anteisopentadecanoyl-phosphatidate cytidylyltransferase | CTP + 1,2-dianteisopentadecanoyl-sn-glycerol 3-phosphate <-> PPi + H+ + CDP-1,2-dianteisopentadecanoylglycerol | cytosol | 2.7.7.41 | MAHDIM_12135 | -
isohexadecanoyl-phosphatidate cytidylyltransferase | CTP + 1,2-diisohexadecanoyl-sn-glycerol 3-phosphate <-> PPi + H+ + CDP-1,2-diisohexadecanoylglycerol | cytosol | 2.7.7.41 | MAHDIM_12135 | -
CDP-2-O-(3'-hydroxy)geranyl-3-O-geranyl-sn-glycerol synthase | CTP + 2-O-(3’-hydroxy)geranyl-3-O-geranyl-sn-glycerol -> PPi + CDP-2-O-(3’-hydroxy)geranyl-3-O-geranyl-sn-glycerol | cytosol | 2.7.7.41 | MAHDIM_12135 | -

Genes: MAHDIM_07610, MAHDIM_12135

Subsystem: CDP-diacylglycerol biosynthesis III